One subsystem of AGORA2 Escherichia coli MS 107 1, a genome-scale metabolic model of Escherichia coli MS 107 1, version 2.01: 7 reactions and 9 genes.

1. GTP:alpha-D-glucose-1-phosphate guanylyltransferase
   D-Glucose 1-phosphate + GTP + proton → GDP-glucose + Diphosphate  (cytosol)
   Genes: WP_000011590.1 or HMPREF9345_RS13870

2. CDP-3,6-dideoxy-D-glucose 2-epimerase
   CDP-3,6-dideoxy-D-glucose ⇌ CDP-3,6-dideoxy-D-mannose  (cytosol)
   Genes: HMPREF9345_RS06090

3. ADP:glucose-1-phosphate adenylyltransferase
   ADP + D-Glucose 1-phosphate + proton ⇌ ADP alpha-D-glucoside(2-) + hydrogenphosphate  (cytosol)
   Genes: WP_001090361.1

4. Glucose-1-Phosphate Thymidylyltransferase, EC 2.7.7.24
   dTTP + D-Glucose 1-phosphate + proton → dTDP-glucose(2-) + Diphosphate  (cytosol)
   Genes: HMPREF9345_RS07935

5. DTDPglucose 4, 6-Dehydratase, EC 4.2.1.46
   dTDP-glucose(2-) → dTDP-4-dehydro-6-deoxy-alpha-D-glucose(2-) + Water  (cytosol)

6. ADP:D-ribose-5-phosphate adenylyltransferase
   ADP + proton + alpha-D-Ribose 5-phosphate ⇌ ADPribose + hydrogenphosphate  (cytosol)
   Genes: HMPREF9345_RS12510 or WP_000859525.1

7. ATP:D-ribose-5-phosphate 1-phosphotransferase
   ATP + alpha-D-Ribose 5-phosphate ⇌ ADP + proton + D-Ribose 1,5-bisphosphate  (cytosol)
   Genes: HMPREF9345_RS02135 or WP_000068079.1

Genes: WP_000011590.1, HMPREF9345_RS13870, HMPREF9345_RS06090, WP_001090361.1, HMPREF9345_RS07935, HMPREF9345_RS12510, WP_000859525.1, HMPREF9345_RS02135, WP_000068079.1

Subsystem: Nucleotide sugar metabolism